# Triacylglycerol Degradation TG(20:1(11Z)/20:1(11Z)/22:1(13Z)) (SMP0013724, PW014588)

Organism: Arabidopsis thaliana
Category: Metabolite Pathway / Metabolic

## Summary
In higher plants, the primary seed storage reserve is triacylglycerol rather than carbohydrates. Thus, triacylglycerol degradation is an important pathway from which plants obtain energy for growth. First, triacylglycerol lipase, an enzyme localized to the oil body (storage vacuole) membrane, catalyzes the conversion of a triglyceride into a 1,2-diglyceride. Second, the predicted enzyme diglyceride lipase (coloured orange in the image) is theorized to catalyze the conversion of a 1,2-diglyceride iinto a 2-acylglycerol. Third, a 2-acylglycerol is spontaneously converted into a 1-monoglyceride. Fourth, acylhydrolase catalyzes the conversion of a 1-monoglyceride into glycerol. Fifth, glycerol kinase catalyzes the conversion of glycerol into glycerol 3-phosphate. Sixth, glycerol-3-phosphate dehydrogenase (coloured dark green in the image), localized to the mitochondrial inner membrane, catalyzes the conversion of glycerol 3-phosphate into glycerone phosphate.

## Reactions and transport
1. Water + TG(20:1(11Z)/20:1(11Z)/22:1(13Z)) => Hydrogen Ion + Erucic acid + DG(20:1(11Z)/20:1(11Z)/0:0); catalyst: triacylglycerol lipase (SDP1); EC 3.1.1.3
2. Water + DG(20:1(11Z)/20:1(11Z)/0:0) => Hydrogen Ion + 11Z-Eicosenoic acid + MG(0:0/20:1(11Z)/0:0); catalyst: diglyceride lipase (?); EC 3.1.1.34/3.1.1.79
3. MG(0:0/20:1(11Z)/0:0) => MG(20:1(11Z)/0:0/0:0); spontaneous
4. Water + MG(20:1(11Z)/0:0/0:0) => Glycerol + Hydrogen Ion + 11Z-Eicosenoic acid; catalyst: acylhydrolase (DSEL); EC 3.1.1.23
5. Glycerol + Adenosine triphosphate <=> Adenosine diphosphate + Hydrogen Ion + Glycerol 3-phosphate; catalyst: glycerol kinase (NHO1); EC 2.7.1.30
6. Transport: Glycerol 3-phosphate [Cytosol] => Glycerol 3-phosphate [Mitochondrial Inner Membrane]; transporter: glycerol 3-phosphate transporter (?)
7. Glycerol 3-phosphate + an electron-transfer quinone => Glycerone phosphate + electron-transfer quinol; catalyst: glycerol-3-phosphate dehydrogenase (SDP6); EC 1.1.5.3

## Linked pathways
diacylglycerol and triacylglycerol biosynthesis via TG(20:1(11Z)/20:1(11Z)/22:1(13Z))

## Proteins
glycerol kinase (NHO1, Q9M8L4); acylhydrolase (DSEL, O49523); glycerol 3-phosphate transporter (?, Z0Z000); glycerol-3-phosphate dehydrogenase (SDP6, Q9SS48); diglyceride lipase (?, Z0Z000); triacylglycerol lipase (SDP1, Q9LZA6)

## Metabolites
11Z-Eicosenoic acid; Adenosine diphosphate; Adenosine triphosphate; DG(20:1(11Z)/20:1(11Z)/0:0); Erucic acid; Glycerol; Glycerol 3-phosphate; Glycerone phosphate; Hydrogen Ion; MG(0:0/20:1(11Z)/0:0); MG(20:1(11Z)/0:0/0:0); TG(20:1(11Z)/20:1(11Z)/22:1(13Z)); Water; an electron-transfer quinone; electron-transfer quinol

## References
PMID 22303259, PMID 21477884, PMID 14756771, PMID 12586344, PMID 11130712, PMID 27862469, PMID 11130713